One subsystem of iDT1294Photo (wasd-2025/PNSB), a genome-scale metabolic model of an organism or community that the file does not name: 3 reactions and 3 genes.
The model file names no subsystems; reactions are grouped by the subsystem or pathway that their identifiers have in BiGG, VMH, KEGG or MetaCyc, so a group may be only a fragment of its pathway.

1. Geranylgeranyl diphosphate reductase, EC 1.3.1.83
   3 H+ + 3 NADPH + Geranylgeranyl diphosphate => Phytyl diphosphate + 3 NADP+  (unknown)
   Genes: RPE_RS06740

2. 2-C-methyl-D-erythritol 2,4 cyclodiphosphate dehydratase (ferredoxin utilizing)
   H+ + 2-C-methyl-D-erythritol 2,4-cyclodiphosphate + 2 Reduced ferredoxin => H2O + 1-hydroxy-2-methyl-2-(E)-butenyl 4-diphosphate + 2 Oxidized ferredoxin  (unknown)
   Genes: RPE_RS13835

3. Nonaprenyl-diphosphate synthase (gyeranyl-diphosphate specific)
   Geranyl diphosphate + 7 Isopentenyl diphosphate => All-trans-Nonaprenyl diphosphate + 7 Diphosphate  (unknown)
   Genes: RPE_RS22065

Subsystem: Terpenoid Biosynthesis